One subsystem of AGORA2 Staphylococcus aureus M0531, a genome-scale metabolic model of Staphylococcus aureus M0531, version 2.01: 10 reactions and 10 genes.

reaction | equation | compartment | EC | gene rule | PMID
glutamate-1-semialdehyde aminotransferase | L-Glutamate 1-semialdehyde ⇌ 5-Amino-4-oxopentanoate | cytosol | 5.4.3.8 | U1O_RS10845 or U1O_RS09715 | -
Porphobilinogen Synthase | 2 5-Amino-4-oxopentanoate → 2 H2O + H+ + Porphobilinogen | cytosol | 4.2.1.24 | U1O_RS09720 | -
Hydroxymethylbilane Synthase | H2O + 4 Porphobilinogen → Hydroxymethylbilane + 4 Ammonium | cytosol | 2.5.1.61, 4.3.1.8 | U1O_RS09730 | -
Uroporphyrinogen-Iii Synthase | Hydroxymethylbilane → H2O + Uroporphyrinogen III | cytosol | 4.2.1.75 | U1O_RS09725 | -
Uroporphyrinogen Decarboxylase (Uroporphyrinogen Iii) | 4 H+ + Uroporphyrinogen III → 4 CO2 + Coproporphyrinogen III | cytosol | 4.1.1.37 | U1O_RS10575 | -
Coproporphyrinogen Oxidase (O2 Required) | Coproporphyrinogen III + 2 H+ + O2 → 2 CO2 + 2 H2O + Protoporphyrinogen IX | cytosol | 1.3.3.3 | U1O_RS09355 | -
protoporphyrin hydrolase | 3 O2 + 2 Protoporphyrinogen IX → 6 H2O + 2 Protoporphyrin | cytosol | 1.3.3.4 | U1O_RS10565 | -
Ferrochelatase, Cytosol | Fe2+ + Protoporphyrin → 2 H+ + Protoheme | cytosol | - | U1O_RS10570 | -
Heme O synthase | Farnesyl diphosphate + H2O + Protoheme → Heme O + Diphosphate | cytosol | 2.5.1.- | U1O_RS06715 | -
uroporphyrinogen decarboxylase (uroporphyrinogen I) | UroporphyrinogenI + 4 H+ → 4 CO2 + Coproporphyrinogen I | cytosol | 4.1.1.37 | U1O_RS10575 | -

Genes: U1O_RS09355, U1O_RS10570, U1O_RS10845, U1O_RS09715, U1O_RS06715, U1O_RS09730, U1O_RS09720, U1O_RS10565, U1O_RS09725, U1O_RS10575

Subsystem: Heme synthesis